One subsystem of SRR9222046.asm1 (Gibbons-Lab/2021_microbiome_course_data), a genome-scale metabolic model of an organism or community that the file does not name: 13 reactions and 6 genes.
The model file names no subsystems; reactions are grouped by the subsystem or pathway that their identifiers have in BiGG, VMH, KEGG or MetaCyc, so a group may be only a fragment of its pathway.

- 3 AMP + H2O <=> Adenosine + Phosphate in the cytosol. 3  nucleotidase  3  AMP (EC 3.1.3.6), encoded by k141_54_187.
- 3 UMP + H2O <=> Phosphate + Uridine in the cytosol. 3  nucleotidase  3  UMP (EC 3.1.3.6), encoded by k141_54_187.
- 3 CMP + H2O <=> Cytidine + Phosphate in the cytosol. 3  nucleotidase  3  cMP (EC 3.1.3.6), encoded by k141_54_187.
- Guanosine 3 phosphate + H2O <=> Guanosine + Phosphate in the cytosol. 3  nucleotidase  guanosine 3  phosphate (EC 3.1.3.6), encoded by k141_54_187.
- ATP + Deoxycytidine => ADP + DCMP + H+ in the cytosol. Deoxycytidine kinase (EC 2.7.1.145, 2.7.1.213, 2.7.1.74), encoded by k141_49_416.
- GTP + Nicotinamide adenine dinucleotide => GDP + H+ + Nicotinamide adenine dinucleotide phosphate in the cytosol. NAD kinase  GTP (EC 2.7.1.23), encoded by k141_13_43.
- DATP + Nicotinamide adenine dinucleotide => DADP + H+ + Nicotinamide adenine dinucleotide phosphate in the cytosol. NAD kinase  dATP (EC 2.7.1.23), encoded by k141_13_43.
- DGTP + Nicotinamide adenine dinucleotide => DGDP + H+ + Nicotinamide adenine dinucleotide phosphate in the cytosol. NAD kinase  dGTP (EC 2.7.1.23), encoded by k141_13_43.
- DCTP + Nicotinamide adenine dinucleotide => DCDP + H+ + Nicotinamide adenine dinucleotide phosphate in the cytosol. NAD kinase  dCTP (EC 2.7.1.23), encoded by k141_13_43.
- DTTP + Nicotinamide adenine dinucleotide => DTDP + H+ + Nicotinamide adenine dinucleotide phosphate in the cytosol. NAD kinase  dTTP (EC 2.7.1.23), encoded by k141_13_43.
- ATP + N2-Formyl-N1-(5-phospho-D-ribosyl)glycinamide + L-Glutamine + H2O => ADP + 2-(Formamido)-N1-(5-phospho-D-ribosyl)acetamidine + L-Glutamate + 2 H+ + Phosphate in the cytosol. Phosphoribosylformylglycinamidine synthase (EC 6.3.5.3), encoded by k141_41_10 or (k141_41_10 and k141_49_449).
- ATP + 2-(Formamido)-N1-(5-phospho-D-ribosyl)acetamidine => ADP + 5-amino-1-(5-phospho-D-ribosyl)imidazole + H+ + Phosphate in the cytosol. Phosphoribosylaminoimidazole synthetase (EC 6.3.3.1), encoded by k141_41_12.
- 2 H2O + O2 + Urate => Allantoin + CO2 + Hydrogen peroxide in the cytosol. Uricase (EC 1.7.3.3), no gene assigned.

Subsystem: Nucleotides and nucleic acids